One subsystem of Skeletal Muscle ['T1(81375)'] (ACabbia/tissueModels-distance), a genome-scale metabolic model of an organism or community that the file does not name: 12 reactions and 12 genes.
The model file names no subsystems; reactions are grouped by the subsystem or pathway that their identifiers have in BiGG, VMH, KEGG or MetaCyc, so a group may be only a fragment of its pathway.

- H2O + 1-phosphatidyl-1D-myo-inositol 4,5-bisphosphate <-> 5 H+ + 1-phosphatidyl-1D-myo-inositol 5-phosphate(3-) + phosphate in the nucleus. RE1447 (EC 3.1.3.66, 3.1.3.78), no gene assigned.
- H2O + 1-phosphatidyl-1D-myo-inositol 5-phosphate(3-) <-> 1-phosphatidyl-1D-myo-inositol(1-) + phosphate in the nucleus. RE1448, no gene assigned.
- ATP(4-) + 4 H+ + 1-phosphatidyl-1D-myo-inositol 5-phosphate(3-) -> ADP(3-) + 1-phosphatidyl-1D-myo-inositol 4,5-bisphosphate in the Golgi apparatus. RE2972 (EC 2.7.1.149), encoded by HGNC:8983 or HGNC:8984.
- ATP(4-) + 1-phosphatidyl-1D-myo-inositol 5-phosphate(3-) -> ADP(3-) + H+ + 1-phosphatidyl-1D-myo-inositol 3,5-bisphosphate(5-) in the Golgi apparatus. RE2973, encoded by HGNC:8971 or HGNC:8972 or HGNC:8973.
- ATP(4-) + 1-phosphatidyl-1D-myo-inositol 3,5-bisphosphate(5-) -> ADP(3-) + H+ + 1-phosphatidyl-1D-myo-inositol 3,4,5-trisphosphate(7-) in the Golgi apparatus. RE1957, encoded by HGNC:8994 or HGNC:8995 or HGNC:8996.
- ATP(4-) + 1-phosphatidyl-1D-myo-inositol 3-phosphate(3-) -> ADP(3-) + H+ + 1-phosphatidyl-1D-myo-inositol 3,5-bisphosphate(5-) in the Golgi apparatus. RE2974 (EC 2.7.1.150), encoded by HGNC:8994 or HGNC:8995 or HGNC:8996.
- H2O + 1-phosphatidyl-1D-myo-inositol 3-phosphate(3-) <-> 1-phosphatidyl-1D-myo-inositol(1-) + phosphate in the cytoplasm. RE3270, no gene assigned.
- H2O + 1-phosphatidyl-1D-myo-inositol(1-) <-> H+ + myo-inositol + phosphatidate(2-) in the cytoplasm. RE3273, encoded by HGNC:9068.
- H2O + 1-phosphatidyl-1D-myo-inositol 4,5-bisphosphate <-> 5 H+ + 1-phosphatidyl-1D-myo-inositol 5-phosphate(3-) + phosphate in the mitochondrion. RE1447 (EC 3.1.3.66, 3.1.3.78), no gene assigned.
- ATP(4-) + 4 H+ + 1-phosphatidyl-1D-myo-inositol 5-phosphate(3-) -> ADP(3-) + 1-phosphatidyl-1D-myo-inositol 4,5-bisphosphate in the mitochondrion. RE2972 (EC 2.7.1.149), encoded by HGNC:8983 or HGNC:8984.
- ATP(4-) + 1-phosphatidyl-1D-myo-inositol 3,5-bisphosphate(5-) -> ADP(3-) + H+ + 1-phosphatidyl-1D-myo-inositol 3,4,5-trisphosphate(7-) in the endoplasmic reticulum. RE1957, encoded by HGNC:23786 or HGNC:8997 or HGNC:8998.
- H2O + 1-phosphatidyl-1D-myo-inositol 3,4,5-trisphosphate(7-) <-> 1-phosphatidyl-1D-myo-inositol 3,5-bisphosphate(5-) + phosphate in the endoplasmic reticulum. RE3268, no gene assigned.

Genes: HGNC:8994, HGNC:8995, HGNC:8996, HGNC:23786, HGNC:8997, HGNC:8998, HGNC:8983, HGNC:8984, HGNC:8971, HGNC:8972, HGNC:8973, HGNC:9068

Subsystem: PHOSPHATIDYLINOSITOL PHOSPHATE METABOLISM